One subsystem of AGORA2 Staphylococcus aureus subsp aureus IS 122, a genome-scale metabolic model of Staphylococcus aureus subsp aureus IS 122, version 2.01: 160 reactions and 21 genes (part 1 of 2).

- 14-methyl-hexa-decanoyl-ACP + CoA <=> acyl carrier protein + fa12coa,Anteiso-C17:0 CoA Anteisoheptadecanoyl-CoA in the cytosol. 14-methyl-hexa-decanoyl-ACP[acyl-carrier-protein] transferase (EC 2.3.1.180), encoded by IS122_RS15680.
- 2-methylbutanoyl-CoA(4-) + acyl carrier protein <=> 2-methylbutanoyl-ACP,2-methylbutyryl-ACP + CoA in the cytosol. 2-methylbutanoyl-CoA[acyl-carrier-protein] transferase (EC 2.3.1.180), encoded by IS122_RS15680.
- 12-methyl-tetra-decanoyl-ACP + CoA <=> acyl carrier protein + fa4coa,Anteiso-C15:0 CoA Anteisopentadecanoyl-CoA in the cytosol. 12-methyl-tetra-decanoyl-ACP[acyl-carrier-protein] transferase (EC 2.3.1.180), encoded by IS122_RS15680.
- acyl carrier protein + isobutyryl-CoA(4-) <=> 2-methylpropionyl-ACP,isobutyryl-ACP + CoA in the cytosol. 2-methylpropionyl-CoA[acyl-carrier-protein] transferase (EC 2.3.1.180), encoded by IS122_RS15680.
- 14-methyl-pentadecanoyl-ACP + CoA <=> acyl carrier protein + fa6coa,Iso-C16:0 CoA Isohexadecanoyl-CoA in the cytosol. 14-methyl-pentadecanoyl-ACP[acyl-carrier-protein] transferase (EC 2.3.1.180), encoded by IS122_RS15680.
- 15-methyl-hexa-decanoyl-ACP + CoA <=> acyl carrier protein + fa11coa, Iso-C17:0 CoA Isoheptadecanoyl-CoA in the cytosol. 15-methyl-hexa-decanoyl-ACP[acyl-carrier-protein] transferase (EC 2.3.1.180), encoded by IS122_RS15680.
- 13-methyl-tetra-decanoyl-ACP + CoA <=> acyl carrier protein + fa3coa,Iso-C15:0 CoA Isopentadecanoyl-CoA in the cytosol. 13-methyl-tetra-decanoyl-ACP[acyl-carrier-protein] transferase (EC 2.3.1.180), encoded by IS122_RS15680.
- 12-methyl-tridecanoyl-ACP + CoA <=> acyl carrier protein + fa1coa,Iso-C14:0 CoA Isotetradecanoyl-CoA in the cytosol. 12-methyl-tridecanoyl-ACP[acyl-carrier-protein] transferase (EC 2.3.1.180), encoded by IS122_RS15680.
- acyl carrier protein + Isovaleryl-CoA <=> 3-methylbutanoyl-ACP,isovaleryl-ACP + CoA in the cytosol. 3-methylbutanoyl-CoA[acyl-carrier-protein] transferase (EC 2.3.1.180), encoded by IS122_RS15680.
- CoA + Palmitoyl-ACP (n-C16:0ACP) <=> acyl carrier protein + Palmitoyl-CoA (n-C16:0CoA) in the cytosol. hexadecanoyl-ACP[acyl-carrier-protein] transferase (EC 2.3.1.180), encoded by IS122_RS15680.
- CoA + Octadecanoyl-ACP (n-C18:0ACP) <=> acyl carrier protein + Stearoyl-CoA (n-C18:0CoA) in the cytosol. stearyl-ACP[acyl-carrier-protein] transferase (EC 2.3.1.180), encoded by IS122_RS15680.
- CoA + Myristoyl-ACP (n-C14:0ACP) <=> acyl carrier protein + Tetradecanoyl-CoA (n-C14:0CoA) in the cytosol. tetradecanoyl-ACP[acyl-carrier-protein] transferase (EC 2.3.1.180), encoded by IS122_RS15680.
- 1-tetradecanoyl-sn-glycerol 3-phosphate + Tetradecanoyl-CoA (n-C14:0CoA) => CoA + 1,2-ditetradecanoyl-sn-glycerol 3-phosphate in the cytosol. myristoyl-1-acylglycerol-3-phosphate O-acyltransferase (EC 2.3.1.51), encoded by IS122_RS13575.
- CTP + H+ + 1,2-ditetradecanoyl-sn-glycerol 3-phosphate => CDP-1,2-ditetradecanoylglycerol + Diphosphate in the cytosol. CDP-diacylglycerol synthetase (n-C14:0) (EC 2.7.7.41), encoded by IS122_RS07970.
- CDP-1,2-ditetradecanoylglycerol + Glycerol 3-phosphate => CMP + H+ + Phosphatidylglycerophosphate (ditetradecanoyl, n-C14:0) in the cytosol. Phosphatidylglycerol synthase (n-C14:0) (EC 2.7.8.5), encoded by IS122_RS08080.
- 1-octadecanoyl-sn-glycerol 3-phosphate + Stearoyl-CoA (n-C18:0CoA) => CoA + 1,2-dioctadecanoyl-sn-glycerol 3-phosphate in the cytosol. stearoyl-1-acylglycerol-3-phosphate O-acyltransferase (EC 2.3.1.51), encoded by IS122_RS13575.
- CTP + H+ + 1,2-dioctadecanoyl-sn-glycerol 3-phosphate => CDP-1,2-dioctadecanoylglycerol + Diphosphate in the cytosol. CDP-diacylglycerol synthetase (n-C18:0) (EC 2.7.7.41), encoded by IS122_RS07970.
- CDP-1,2-dioctadecanoylglycerol + Glycerol 3-phosphate => CMP + H+ + Phosphatidylglycerophosphate (dioctadecanoyl, n-C18:0) in the cytosol. Phosphatidylglycerol synthase (n-C18:0) (EC 2.7.8.5), encoded by IS122_RS08080.
- H2O + Phosphatidylglycerophosphate (dioctadecanoyl, n-C18:0) => Phosphatidylglycerol (dioctadecanoyl, n-C18:0) + phosphate in the cytosol. phosphatidylglycerol phosphate phosphatase (n-C18:0) (EC 3.1.3.27), no gene assigned.
- 2 Phosphatidylglycerol (dioctadecanoyl, n-C18:0) <=> cardiolipin (tetraoctadecanoyl, n-C18:0) + Glycerol in the cytosol. stearoyl-cardiolipin synthase (EC 2.7.8.-), encoded by IS122_RS06900 or IS122_RS11105.
- 2 Phosphatidylglycerol (ditetradecanoyl, n-C14:0) <=> cardiolipin (tetratetradecanoyl, n-C14:0) + Glycerol in the cytosol. myristoyl-cardiolipin synthase (EC 2.7.8.-), encoded by IS122_RS06900 or IS122_RS11105.
- 2 Phosphatidylglycerol (dihexadecanoyl, n-C16:0) <=> cardiolipin (tetrahexadecanoyl, n-C16:0) + Glycerol in the cytosol. palmitoyl-cardiolipin synthase (EC 2.7.8.-), encoded by IS122_RS11105 or IS122_RS06900.
- 2 Phosphatidylglycerol (12-methyl-tetradecanoyl, anteiso-C15) <=> cardiolipin (12-methyl-tetradecanoyl, anteiso-C15) + Glycerol in the cytosol. anteisopentadecanoyl-cardiolipin synthase (EC 2.7.8.-), encoded by IS122_RS11105 or IS122_RS06900.
- 2 Phosphatidylglycerol (14-methyl-hexadecanoyl, anteiso-C17) <=> cardiolipin (14-methyl-hexadecanoyl, anteiso-C17) + Glycerol in the cytosol. anteisoheptadecanoyl-cardiolipin synthase (EC 2.7.8.-), encoded by IS122_RS06900 or IS122_RS11105.
- 2 Phosphatidylglycerol (12-methyltridecanoyl, iso-C14) <=> cardiolipin (12-methyl-tridecanoyl, iso-C14) + Glycerol in the cytosol. isotetradecanoyl-cardiolipin synthase (EC 2.7.8.-), encoded by IS122_RS11105 or IS122_RS06900.
- 2 Phosphatidylglycerol (13-methyltetradecanoyl, iso-C15) <=> cardiolipin (13-methyl-tetradecanoyl, iso-C15) + Glycerol in the cytosol. isopentadecanoyl-cardiolipin synthase (EC 2.7.8.-), encoded by IS122_RS11105 or IS122_RS06900.
- 2 Phosphatidylglycerol (14-methylpentadecanoyl, iso-C16) <=> cardiolipin (14-methyl-pentadecanoyl, iso-C16) + Glycerol in the cytosol. isohexadecanoyl-cardiolipin synthase (EC 2.7.8.-), encoded by IS122_RS11105 or IS122_RS06900.
- 2 Phosphatidylglycerol (15-methyl-hexadecanoyl, iso-C17) <=> cardiolipin (15-methyl-hexadecanoyl, iso-C17) + Glycerol in the cytosol. isoheptadecanoyl-cardiolipin synthase (EC 2.7.8.-), encoded by IS122_RS11105 or IS122_RS06900.
- ATP + Glycerol => ADP + Glycerol 3-phosphate + H+ in the cytosol. Glycerol Kinase (EC 2.7.1.30), encoded by IS122_RS11200.
- Dodecanoyl-ACP (n-C12:0ACP) + Glycerol 3-phosphate => 1-acyl-sn-glycerol 3-phosphate(2-) + acyl carrier protein in the cytosol. glycerol-3-phosphate acyltransferase (C12:0) (EC 2.3.1.15), encoded by IS122_RS15675 and IS122_RS14305.
- 1-acyl-sn-glycerol 3-phosphate(2-) + Dodecanoyl-ACP (n-C12:0ACP) => acyl carrier protein + 1,2-didodecanoyl-sn-glycerol 3-phosphate in the cytosol. 1-tetradecanoyl-sn-glycerol 3-phosphate O-acyltransferase (n-C12:0) (EC 2.3.1.51), encoded by IS122_RS13575.
- CTP + H+ + 1,2-didodecanoyl-sn-glycerol 3-phosphate => CDP-1,2-didodecanoylglycerol + Diphosphate in the cytosol. CDP-diacylglycerol synthetase (n-C12:0) (EC 2.7.7.41), encoded by IS122_RS07970.
- CDP-1,2-didodecanoylglycerol + Glycerol 3-phosphate => CMP + H+ + Phosphatidylglycerophosphate (didodecanoyl, n-C12:0) in the cytosol. Phosphatidylglycerol synthase (n-C12:0) (EC 2.7.8.5), encoded by IS122_RS08080.
- 1-acyl-sn-glycerol 3-phosphate(2-) + H2O => laurate + Glycerol 3-phosphate + H+ in the cytosol. Lysophospholipase L1 (2-acylglycerophosphotidate, n-C12:0) (EC 3.1.1.5), encoded by IS122_RS11190 or IS122_RS08655.
- Glycerol 3-phosphate + Myristoyl-ACP (n-C14:0ACP) => 1-tetradecanoyl-sn-glycerol 3-phosphate + acyl carrier protein in the cytosol. glycerol-3-phosphate acyltransferase (C14:0) (EC 2.3.1.15), encoded by IS122_RS14305 and IS122_RS15675.
- 1-tetradecanoyl-sn-glycerol 3-phosphate + Myristoyl-ACP (n-C14:0ACP) => acyl carrier protein + 1,2-ditetradecanoyl-sn-glycerol 3-phosphate in the cytosol. 1-tetradecanoyl-sn-glycerol 3-phosphate O-acyltransferase (n-C14:0) (EC 2.3.1.51), encoded by IS122_RS13575.
- 1-tetradecanoyl-sn-glycerol 3-phosphate + H2O => Glycerol 3-phosphate + H+ + tetradecanoate (n-C14:0) in the cytosol. Lysophospholipase L1 (2-acylglycerophosphotidate, n-C14:0) (EC 3.1.1.5), encoded by IS122_RS08655 or IS122_RS11190.
- Glycerol 3-phosphate + cis-tetradec-7-enoyl-[acyl-carrier protein] (n-C14:1) => 1-tetradec-7-enoyl-sn-glycerol 3-phosphate + acyl carrier protein in the cytosol. glycerol-3-phosphate acyltransferase (C14:1) (EC 2.3.1.15), encoded by IS122_RS15675 and IS122_RS14305.
- 1-tetradec-7-enoyl-sn-glycerol 3-phosphate + cis-tetradec-7-enoyl-[acyl-carrier protein] (n-C14:1) => acyl carrier protein + 1,2-ditetradec-7-enoyl-sn-glycerol 3-phosphate in the cytosol. 1-tetradec-7-enoyl-sn-glycerol 3-phosphate O-acyltransferase (n-C14:1) (EC 2.3.1.51), encoded by IS122_RS13575.
- CTP + H+ + 1,2-ditetradec-7-enoyl-sn-glycerol 3-phosphate => CDP-1,2-ditetradec-7-enoylglycerol + Diphosphate in the cytosol. CDP-diacylglycerol synthetase (n-C14:1) (EC 2.7.7.41), encoded by IS122_RS07970.
- CDP-1,2-ditetradec-7-enoylglycerol + Glycerol 3-phosphate => CMP + H+ + Phosphatidylglycerophosphate (ditetradec-7-enoyl, n-C14:1) in the cytosol. Phosphatidylglycerol synthase (n-C14:1) (EC 2.7.8.5), encoded by IS122_RS08080.
- 1-tetradec-7-enoyl-sn-glycerol 3-phosphate + H2O => Glycerol 3-phosphate + H+ + tetradecenoate (n-C14:1) in the cytosol. Lysophospholipase L1 (2-acylglycerophosphotidate, n-C14:1) (EC 3.1.1.5), encoded by IS122_RS08655 or IS122_RS11190.
- Glycerol 3-phosphate + Palmitoyl-ACP (n-C16:0ACP) => 1-hexadecanoyl-sn-glycerol 3-phosphate + acyl carrier protein in the cytosol. glycerol-3-phosphate acyltransferase (C16:0) (EC 2.3.1.15), encoded by IS122_RS15675 and IS122_RS14305.
- 1-hexadecanoyl-sn-glycerol 3-phosphate + Palmitoyl-CoA (n-C16:0CoA) => CoA + 1,2-dihexadecanoyl-sn-glycerol 3-phosphate in the cytosol. palmitoyl-1-acylglycerol-3-phosphate O-acyltransferase (EC 2.3.1.51), encoded by IS122_RS13575.
- CTP + H+ + 1,2-dihexadecanoyl-sn-glycerol 3-phosphate => CDP-1,2-dihexadecanoylglycerol + Diphosphate in the cytosol. CDP-diacylglycerol synthetase (n-C16:0) (EC 2.7.7.41), encoded by IS122_RS07970.
- CDP-1,2-dihexadecanoylglycerol + Glycerol 3-phosphate => CMP + H+ + Phosphatidylglycerophosphate (dihexadecanoyl, n-C16:0) in the cytosol. Phosphatidylglycerol synthase (n-C16:0) (EC 2.7.8.5), encoded by IS122_RS08080.
- 1-hexadecanoyl-sn-glycerol 3-phosphate + Palmitoyl-ACP (n-C16:0ACP) => acyl carrier protein + 1,2-dihexadecanoyl-sn-glycerol 3-phosphate in the cytosol. 1-hexadecanoyl-sn-glycerol 3-phosphate O-acyltransferase (n-C16:0) (EC 2.3.1.51), encoded by IS122_RS13575.
- 1-hexadecanoyl-sn-glycerol 3-phosphate + H2O => Glycerol 3-phosphate + H+ + Hexadecanoate (n-C16:0) in the cytosol. Lysophospholipase L1 (2-acylglycerophosphotidate, n-C16:0) (EC 3.1.1.5), encoded by IS122_RS11190 or IS122_RS08655.
- Glycerol 3-phosphate + cis-hexadec-9-enoyl-[acyl-carrier protein] (n-C16:1) => 1-hexadec-9-enoyl-sn-glycerol 3-phosphate + acyl carrier protein in the cytosol. glycerol-3-phosphate acyltransferase (C16:1) (EC 2.3.1.15), encoded by IS122_RS14305 and IS122_RS15675.
- 1-hexadec-9-enoyl-sn-glycerol 3-phosphate + cis-hexadec-9-enoyl-[acyl-carrier protein] (n-C16:1) => acyl carrier protein + 1,2-dihexadec-9-enoyl-sn-glycerol 3-phosphate in the cytosol. 1-hexadec-7-enoyl-sn-glycerol 3-phosphate O-acyltransferase (n-C16:1) (EC 2.3.1.51), encoded by IS122_RS13575.
- CTP + H+ + 1,2-dihexadec-9-enoyl-sn-glycerol 3-phosphate => CDP-1,2-dihexadec-9-enoylglycerol + Diphosphate in the cytosol. CDP-diacylglycerol synthetase (n-C16:1) (EC 2.7.7.41), encoded by IS122_RS07970.
- CDP-1,2-dihexadec-9-enoylglycerol + Glycerol 3-phosphate => CMP + H+ + Phosphatidylglycerophosphate (dihexadec-9-enoyl, n-C16:1) in the cytosol. Phosphatidylglycerol synthase (n-C16:1) (EC 2.7.8.5), encoded by IS122_RS08080.
- 1-hexadec-9-enoyl-sn-glycerol 3-phosphate + H2O => Glycerol 3-phosphate + H+ + Hexadecenoate (n-C16:1) in the cytosol. Lysophospholipase L1 (2-acylglycerophosphotidate, n-C16:1) (EC 3.1.1.5), encoded by IS122_RS11190 or IS122_RS08655.
- Glycerol 3-phosphate + Octadecanoyl-ACP (n-C18:0ACP) => 1-octadecanoyl-sn-glycerol 3-phosphate + acyl carrier protein in the cytosol. glycerol-3-phosphate acyltransferase (C18:0) (EC 2.3.1.15), encoded by IS122_RS14305 and IS122_RS15675.
- 1-octadecanoyl-sn-glycerol 3-phosphate + Octadecanoyl-ACP (n-C18:0ACP) => acyl carrier protein + 1,2-dioctadecanoyl-sn-glycerol 3-phosphate in the cytosol. 1-octadecanoyl-sn-glycerol 3-phosphate O-acyltransferase (n-C18:0) (EC 2.3.1.51), encoded by IS122_RS13575.
- H2O + 1,2-dioctadecanoyl-sn-glycerol 3-phosphate => 1,2-Diacyl-sn-glycerol (dioctadecanoyl, n-C18:0) + phosphate in the cytosol. Phosphatidate phosphatase (n-C18:0) (EC 3.1.3.4), no gene assigned.
- 1,2-Diacyl-sn-glycerol (dioctadecanoyl, n-C18:0) + ATP => ADP + H+ + 1,2-dioctadecanoyl-sn-glycerol 3-phosphate in the cytosol. diacylglycerol kinase (n-C18:0) (EC 2.7.1.107), encoded by IS122_RS10380.
- 1-octadecanoyl-sn-glycerol 3-phosphate + H2O => Glycerol 3-phosphate + H+ + octadecanoate (n-C18:0) in the cytosol. Lysophospholipase L1 (2-acylglycerophosphotidate, n-C18:0) (EC 3.1.1.5), encoded by IS122_RS11190 or IS122_RS08655.
- Glycerol 3-phosphate + cis-octadec-11-enoyl-[acyl-carrier protein] (n-C18:1) => 1-octadec-11-enoyl-sn-glycerol 3-phosphate + acyl carrier protein in the cytosol. glycerol-3-phosphate acyltransferase (C18:1) (EC 2.3.1.15), encoded by IS122_RS14305 and IS122_RS15675.
- 1-octadec-11-enoyl-sn-glycerol 3-phosphate + cis-octadec-11-enoyl-[acyl-carrier protein] (n-C18:1) => acyl carrier protein + 1,2-dioctadec-11-enoyl-sn-glycerol 3-phosphate in the cytosol. 1-octadec-7-enoyl-sn-glycerol 3-phosphate O-acyltransferase (n-C18:1) (EC 2.3.1.51), encoded by IS122_RS13575.
- CTP + H+ + 1,2-dioctadec-11-enoyl-sn-glycerol 3-phosphate => CDP-1,2-dioctadec-11-enoylglycerol + Diphosphate in the cytosol. CDP-diacylglycerol synthetase (n-C18:1) (EC 2.7.7.41), encoded by IS122_RS07970.
- CDP-1,2-dioctadec-11-enoylglycerol + Glycerol 3-phosphate => CMP + H+ + Phosphatidylglycerophosphate (dioctadec-11-enoyl, n-C18:1) in the cytosol. Phosphatidylglycerol synthase (n-C18:1) (EC 2.7.8.5), encoded by IS122_RS08080.
- 1-octadec-11-enoyl-sn-glycerol 3-phosphate + H2O => Glycerol 3-phosphate + H+ + octadecenoate (n-C18:1) in the cytosol. Lysophospholipase L1 (2-acylglycerophosphotidate, n-C18:1) (EC 3.1.1.5), encoded by IS122_RS11190 or IS122_RS08655.
- fa4coa,Anteiso-C15:0 CoA Anteisopentadecanoyl-CoA + Glycerol 3-phosphate + H+ => 1-anteisopentadecanoyl-sn-glycerol 3-phosphate (12-methyl-tetradecanoyl, anteiso-C15) + CoA in the cytosol. anteisopentadecanoyl-glycerol-3-phosphate O-acyltransferase (EC 2.3.1.15), encoded by IS122_RS14305 and IS122_RS15675.
- 1-anteisopentadecanoyl-sn-glycerol 3-phosphate (12-methyl-tetradecanoyl, anteiso-C15) + fa4coa,Anteiso-C15:0 CoA Anteisopentadecanoyl-CoA => CoA + H+ + 1,2-dianteisopentadecanoyl-sn-glycerol 3-phosphate (12-methyl-tetradecanoyl, anteiso-C15) in the cytosol. anteisopentadecanoyl-1-acylglycerol-3-phosphate O-acyltransferase (EC 2.3.1.51), encoded by IS122_RS13575.
- CTP + H+ + 1,2-dianteisopentadecanoyl-sn-glycerol 3-phosphate (12-methyl-tetradecanoyl, anteiso-C15) => CDP-1,2-dianteisopentadecanoylglycerol (12-methyl-tetradecanoyl, anteiso-C15) + Diphosphate in the cytosol. anteisopentadecanoyl-phosphatidate cytidylyltransferase (EC 2.7.7.41), encoded by IS122_RS07970.
- CDP-1,2-dianteisopentadecanoylglycerol (12-methyl-tetradecanoyl, anteiso-C15) + Glycerol 3-phosphate => CMP + H+ + Phosphatidylglycerophosphate (12-methyl-tetradecanoyl, anteiso-C15) in the cytosol. anteisopentadecanoyl-CDPdiacylglycerolsn-glycerol-3-phosphate 3-phosphatidyltransferase (EC 2.7.8.5), encoded by IS122_RS08080.
- fa12coa,Anteiso-C17:0 CoA Anteisoheptadecanoyl-CoA + Glycerol 3-phosphate => 1-anteisoheptadecanoyl-sn-glycerol 3-phosphate (14-methyl-hexadecanoyl, anteiso-C17) + CoA in the cytosol. anteisoheptadecanoyl-glycerol-3-phosphate O-acyltransferase (EC 2.3.1.15), encoded by IS122_RS15675 and IS122_RS14305.
- 1-anteisoheptadecanoyl-sn-glycerol 3-phosphate (14-methyl-hexadecanoyl, anteiso-C17) + fa12coa,Anteiso-C17:0 CoA Anteisoheptadecanoyl-CoA => CoA + 1,2-dianteisoheptadecanoyl-sn-glycerol 3-phosphate (14-methyl-hexadecanoyl, anteiso-C17) in the cytosol. anteisoheptadecanoyl-1-acylglycerol-3-phosphate O-acyltransferase (EC 2.3.1.51), encoded by IS122_RS13575.
- CTP + H+ + 1,2-dianteisoheptadecanoyl-sn-glycerol 3-phosphate (14-methyl-hexadecanoyl, anteiso-C17) => CDP-1,2-dianteisoheptadecanoylglycerol (14-methyl-hexadecanoyl, anteiso-C17) + Diphosphate in the cytosol. anteisoheptadecanoyl-phosphatidate cytidylyltransferase (EC 2.7.7.41), encoded by IS122_RS07970.
- CDP-1,2-dianteisoheptadecanoylglycerol (14-methyl-hexadecanoyl, anteiso-C17) + Glycerol 3-phosphate => CMP + H+ + Phosphatidylglycerophosphate (14-methyl-hexadecanoyl, anteiso-C17) in the cytosol. anteisoheptadecanoyl-CDPdiacylglycerolsn-glycerol-3-phosphate 3-phosphatidyltransferase (EC 2.7.8.5), encoded by IS122_RS08080.
- H2O + Phosphatidylglycerophosphate (14-methyl-hexadecanoyl, anteiso-C17) => Phosphatidylglycerol (14-methyl-hexadecanoyl, anteiso-C17) + phosphate in the cytosol. anteisoheptadecanoyl-Phosphatidylglycerophosphate phosphohydrolase (EC 3.1.3.27), no gene assigned.
- CDP-1,2-dianteisoheptadecanoylglycerol (14-methyl-hexadecanoyl, anteiso-C17) + L-serine => CMP + H+ + Phosphatidylserine (14-methyl-hexadecanoyl, anteiso-C17) in the cytosol. anteisoheptadecanoyl-CDPdiacylglycerol-serine O-phosphatidyltransferase (EC 2.7.8.8), no gene assigned.
- H+ + Phosphatidylserine (14-methyl-hexadecanoyl, anteiso-C17) => CO2 + Phosphatidylethanolamine (14-methyl-hexadecanoyl, anteiso-C17) in the cytosol. anteisoheptadecanoyl-phosphatidylserine decarboxylase (EC 4.1.1.65), no gene assigned.
- H2O + 1,2-dianteisoheptadecanoyl-sn-glycerol 3-phosphate (14-methyl-hexadecanoyl, anteiso-C17) => 1,2-Dianteisoheptadecanoyl-sn-glycerol + phosphate in the cytosol. anteisoheptadecanoyl-phosphatidic acid phosphatase (EC 3.1.3.4), no gene assigned.
- 1,2-Dianteisoheptadecanoyl-sn-glycerol + UDPglucose <=> H+ + Monoglucosyl-1,2 dianteisoheptadecanoylglycerol + UDP in the cytosol. anteisoheptadecanoyl-UDP-glucosyltransferase (monoglucosyl), encoded by IS122_RS16575.
- Monoglucosyl-1,2 dianteisoheptadecanoylglycerol + UDPglucose <=> Diglucosyl-1,2 dianteisoheptadecanoylglycerol + H+ + UDP in the cytosol. anteisoheptadecanoyl-UDP-glucosyltransferase (diglucosyl), encoded by IS122_RS16575.
- 1,2-Dianteisoheptadecanoyl-sn-glycerol + ATP => ADP + H+ + 1,2-dianteisoheptadecanoyl-sn-glycerol 3-phosphate (14-methyl-hexadecanoyl, anteiso-C17) in the cytosol. anteisoheptadecanoyl-Diacylglycerol kinase (EC 2.7.1.107), encoded by IS122_RS10380.
- Glycerol 3-phosphate + H+ + fa1coa,Iso-C14:0 CoA Isotetradecanoyl-CoA => 1-isotetradecanoyl-sn-glycerol 3-phosphate (12-methyl-tridecanoyl, iso-C14) + CoA in the cytosol. isotetradecanoyl-glycerol-3-phosphate O-acyltransferase (EC 2.3.1.15), encoded by IS122_RS14305 and IS122_RS15675.
- 1-isotetradecanoyl-sn-glycerol 3-phosphate (12-methyl-tridecanoyl, iso-C14) + fa1coa,Iso-C14:0 CoA Isotetradecanoyl-CoA => CoA + H+ + 1,2-diisotetradecanoyl-sn-glycerol 3-phosphate (12-methyl-tridecanoyl, iso-C14) in the cytosol. isotetradecanoyl-1-acylglycerol-3-phosphate O-acyltransferase (EC 2.3.1.51), encoded by IS122_RS13575.
- CTP + H+ + 1,2-diisotetradecanoyl-sn-glycerol 3-phosphate (12-methyl-tridecanoyl, iso-C14) => CDP-1,2-diisotetradecanoylglycerol (12-methyl-tridecanoyl, iso-C14) + Diphosphate in the cytosol. isotetradecanoyl-phosphatidate cytidylyltransferase (EC 2.7.7.41), encoded by IS122_RS07970.

Subsystem: Glycerophospholipid metabolism